iCBI665_updated (TrinhLab/ctherm-gem): Alternate Carbon Metabolism
Organism: an organism or community that the file does not name
26 reactions and 30 genes.
The model file names no subsystems; reactions are grouped by the subsystem or pathway that their identifiers have in BiGG, VMH, KEGG or MetaCyc, so a group may be only a fragment of its pathway.

- H2O + CELB => 2 D-Glucose in the unknownCompartment1. cellobiose glucohydrolase (EC 3.2.1.21, 3.2.1.74), encoded by CLO1313_RS05115_CDS_1 or CLO1313_RS10225_CDS_1 or CLO1313_RS04225_CDS_1.
- 2-Oxoglutarate + Glycine <=> L-Glutamate + Glyoxalate in the unknownCompartment1. Glycine 2 oxoglutarate aminotransferase (EC 2.6.1.4, 2.6.1.44), encoded by CLO1313_RS09935_CDS_1.
- ATP + Glycerol => H+ + ADP + Glycerol-3-phosphate in the unknownCompartment1. ATP glycerol 3 phosphotransferase (EC 2.7.1.30), encoded by CLO1313_RS00380_CDS_1.
- H+ + NADPH + Glycerone-phosphate <=> NADP + Glycerol-3-phosphate in the unknownCompartment1. sn Glycerol 3 phosphate NADP plus 2 oxidoreductase (EC 1.1.1.94), encoded by CLO1313_RS06065_CDS_1.
- ATP + D-Fructose => H+ + ADP + D-fructose-6-phosphate in the unknownCompartment1. ATP D fructose 6 phosphotransferase (EC 2.7.1.1, 2.7.1.4), encoded by CLO1313_RS09265_CDS_1.
- Ribose 1-phosphate <=> ribose-5-phosphate in the unknownCompartment1. D Ribose 1 5 phosphomutase (EC 5.4.2, 5.4.2.2, 5.4.2.7), encoded by CLO1313_RS05070_CDS_1 or CLO1313_RS07800_CDS_1.
- NAD + Glycerate <=> H+ + NADH + Hydroxypyruvate in the unknownCompartment1. D Glycerate NAD plus 2 oxidoreductase (EC 1.1.1.26, 1.1.1.29, 1.1.1.81), encoded by CLO1313_RS09880_CDS_1.
- ATP + D-Lyxulose <=> H+ + ADP + D-Xylulose5-phosphate in the unknownCompartment1. ATP D xylulose 5 phosphotransferase (EC 2.7.1.17), encoded by unknown gene.
- D-mannose-6-phosphate <=> D-Mannose1-phosphate in the unknownCompartment1. D mannose 6 phosphate 1 6 phosphomutase (EC 5.4.2.8), encoded by CLO1313_RS05070_CDS_1 or CLO1313_RS05760_CDS_1 or CLO1313_RS13370_CDS_1.
- H2O + N-Acetyl-D-glucosamine 6-phosphate => Acetate + D-Glucosamine phosphate in the unknownCompartment1. N Acetyl D glucosamine 6 phosphate amidohydrolase (EC 3.5.1.25), encoded by CLO1313_RS14490_CDS_1.
- L-Fuculose1-phosphate => Glycerone-phosphate + L-Lactaldehyde in the unknownCompartment1. L Fuculose 1 phosphate lactaldehyde lyase (EC 4.1.2.17), encoded by CLO1313_RS09650_CDS_1.
- deoxyribose-1-phosphate <=> deoxyribose-5-phosphate in the unknownCompartment1. 2 deoxy D ribose 1 phosphate 1 5 phosphomutase (EC 5.4.2.7), encoded by CLO1313_RS07800_CDS_1.
- deoxyribose-5-phosphate => Acetaldehyde + Glyceraldehyde3-phosphate in the unknownCompartment1. 2 deoxy D ribose 5 phosphate acetaldehyde lyase D glyceraldehyde 3 phosphate forming (EC 4.1.2.4), encoded by CLO1313_RS11920_CDS_1 or CLO1313_RS13275_CDS_1 or CLO1313_RS13340_CDS_1.
- H2O + NAD + Acetaldehyde => 2 H+ + NADH + Acetate in the unknownCompartment1. Acetaldehyde NAD plus oxidoreductase (EC 1.2.1.3, 1.2.1.5), encoded by CLO1313_RS14795_CDS_1.
- H2O + NADP + Acetaldehyde => 2 H+ + NADPH + Acetate in the unknownCompartment1. Acetaldehyde NADP plus oxidoreductase (EC 1.2.1.-, 1.2.1.4, 1.2.1.5), encoded by CLO1313_RS14795_CDS_1.
- ATP + D-Tagatose 6-phosphate => H+ + ADP + D-Tagatose 1,6-biphosphate in the unknownCompartment1. ATP D tagatose 6 phosphate 1 phosphotransferase (EC 2.7.1.11, 2.7.1.144, 2.7.1.56), encoded by CLO1313_RS05090_CDS_1 or CLO1313_RS09485_CDS_1 or CLO1313_RS13340_CDS_1.
- D-Tagatose 1,6-biphosphate => Glycerone-phosphate + Glyceraldehyde3-phosphate in the unknownCompartment1. D tagatose 1 6 bisphosphate D glyceraldehyde 3 phosphate lyase glycerone phosphate forming (EC 4.1.2.40), encoded by CLO1313_RS09480_CDS_1.
- H2O + LACT => D-Glucose + Galactose in the unknownCompartment1. Lactose galactohydrolase (EC 3.2.1.108, 3.2.1.23), encoded by CLO1313_RS14535_CDS_1.
- CoA + 2-Oxobutyrate => Formate + Propionyl-CoA in the unknownCompartment1. propanoyl CoA formate C propanoyltransferase (EC 2.3.1, 2.3.1.54), encoded by CLO1313_RS08685_CDS_1.
- Phosphate + Propionyl-CoA => CoA + Propionyl phosphate in the unknownCompartment1. propanoyl CoA phosphate propanoyltransferase (EC 2.3.1.222, 2.3.1.8), encoded by CLO1313_RS06030_CDS_1 or CLO1313_RS06500_CDS_1.
- H2O + Oxaloacetate + Propionyl-CoA <=> H+ + CoA + 2-Methylcitrate in the unknownCompartment1. propanoyl CoA oxaloacetate C propanoyltransferase thioester hydrolysing 1 carboxyethyl forming (EC 2.3.3.5), encoded by CLO1313_RS02945_CDS_1.
- Glucose-1-phosphate <=> D-glucose-6-phosphate in the unknownCompartment1. alpha D Glucose 1 phosphate 1 6 phosphomutase (EC 5.4.2.2, 5.4.2.5, 5.4.2.8), encoded by CLO1313_RS05070_CDS_1.
- H2O + cdiGMP <=> H+ + 5-Phosphoguanylyl(3->5)guanosine in the unknownCompartment1. CustomReaction, encoded by CLO1313_RS09170_CDS_1.
- H2O + NAD + alpha-Tolualdehyde => H+ + NADH + PACT in the unknownCompartment1. Phenylacetaldehyde NAD plus oxidoreductase (EC 1.2.1.39, 1.2.1.5), encoded by unknown gene.
- ATP + CoA + PACT => PPi + 2 H+ + AMP + Phenylacetyl-CoA in the unknownCompartment1. Phenylacetate CoA ligase (EC 6.2.1.30), encoded by CLO1313_RS08140_CDS_1 or CLO1313_RS01925_CDS_1.
- H+ [unknownCompartment2] + D-methylmalonyl-CoA [unknownCompartment1] => CO2 [unknownCompartment1] + Propionyl-CoA [unknownCompartment1]. CustomReaction (EC 4.1.1.41, 4.1.1.9), encoded by CLO1313_RS08660_CDS_1.